One subsystem of AGORA2 Lachnoclostridium nov ERR171262, a genome-scale metabolic model of Lachnoclostridium nov ERR171262, version 2.01: 3 reactions and 2 genes.
Reactions are grouped by the subsystem they have in other AGORA2 strains.

1. Aminobutyraldehyde Dehydrogenase, EC 1.2.1.-, 1.2.1.19, 1.2.1.3
   4-Aminobutanal + H2O + NAD+ -> 4-Aminobutanoate + 2 H+ + NADH  (cytoplasm)
   Genes: ERR171262.contigs.RAST.CDS.4254 or ERR171262.contigs.RAST.CDS.4252

2. 4-Aminobutyraldehyde:nad[c]+ oxidoreductase, EC 1.2.1.3
   4-Aminobutanal + H2O + NADP+ <-> 4-Aminobutanoate + 2 H+ + NADPH  (cytoplasm)
   Genes: ERR171262.contigs.RAST.CDS.4254 or ERR171262.contigs.RAST.CDS.4252

3. Beta-Aminopropion Aldehyde:NAD+ Oxidoreductase
   beta-Aminopropion aldehyde + H2O + NAD+ -> beta-alanine + 2 H+ + NADH  (cytoplasm)
   Genes: ERR171262.contigs.RAST.CDS.4254 or ERR171262.contigs.RAST.CDS.4252

Genes: ERR171262.contigs.RAST.CDS.4254, ERR171262.contigs.RAST.CDS.4252

Subsystem: Beta-alanine metabolism